A KEGG organism pathway
Organism: Scandinavium goeteborgense (Prokaryotes > Bacteria > Enterobacteria > Scandinavium)
Projected from a reference pathway through KEGG orthologs, so not all of it need apply to this organism.

Reaction sequence 1
1) Nitrate => Nitrite. Nitrite + Acceptor + H2O <=> Nitrate + Reduced acceptor (R00798, EC 1.7.99.-). Catalysed by nitrate reductase / nitrite oxidoreductase, alpha subunit: A8O29_009920, A8O29_011780; nitrate reductase / nitrite oxidoreductase, beta subunit: narH (A8O29_009925), narH (A8O29_011785); nitrate reductase gamma subunit: narI (A8O29_009935), narI (A8O29_011795). Alternatively: Nitrate + Hydroquinone <=> Nitrite + Quinone + H2O (R09497, EC 1.7.5.1). Catalysed by nitrate reductase / nitrite oxidoreductase, alpha subunit: A8O29_009920, A8O29_011780; nitrate reductase / nitrite oxidoreductase, beta subunit: narH; nitrate reductase gamma subunit: narI.
2) Nitrite => Ammonia. Ammonia + 3 NAD+ + 2 H2O <=> Nitrite + 3 NADH + 3 H+ (R00787, EC 1.7.1.15). Catalysed by nitrite reductase (NADH) large subunit: A8O29_002305; nitrite reductase (NADH) small subunit: nirD (A8O29_002300).

The pathway described above: Nitrogen cycle - Scandinavium goeteborgense
KEGG pathway sgoe01310
Class: Pathway map

Modules complete in this genome
Dissimilatory nitrate reduction, nitrate => ammonia (M00530)
